Cardiolipin Biosynthesis CL(15:0/17:0/i-22:0/i-22:0) (SMP0636024)

Organism: Rattus norvegicus
Category: Metabolite Pathway / Metabolic
Propagated by homology from SMP0205120

Summary:
Cardiolipin (CL) is an important component of the inner mitochondrial membrane where it constitutes about 20% of the total lipid composition. It is essential for the optimal function of numerous enzymes that are involved in mitochondrial energy metabolism (Wikipedia). Cardiolipin biosynthesis occurs mainly in the mitochondria, but there also exists an alternative synthesis route for CDP-diacylglycerol that takes place in the endoplasmic reticulum. This second route may supplement this pathway. All membrane-localized enzymes are coloured dark green in the image. First, dihydroxyacetone phosphate (or glycerone phosphate) from glycolysis is used by the cytosolic enzyme glycerol-3-phosphate dehydrogenase [NAD(+)] to synthesize sn-glycerol 3-phosphate. Second, the mitochondrial outer membrane enzyme glycerol-3-phosphate acyltransferase esterifies an acyl-group to the sn-1 position of sn-glycerol 3-phosphate to form 1-acyl-sn-glycerol 3-phosphate (lysophosphatidic acid or LPA). Third, the enzyme 1-acyl-sn-glycerol-3-phosphate acyltransferase converts LPA into phosphatidic acid (PA or 1,2-diacyl-sn-glycerol 3-phosphate) by esterifying an acyl-group to the sn-2 position of the glycerol backbone. PA is then transferred to the inner mitochondrial membrane to continue cardiolipin synthesis. Fourth, magnesium-dependent phosphatidate cytidylyltransferase catalyzes the conversion of PA into CDP-diacylglycerol. Fifth, CDP-diacylglycerol--glycerol-3-phosphate 3-phosphatidyltransferase synthesizes phosphatidylglycerophosphate (PGP). Sixth, phosphatidylglycerophosphatase and protein-tyrosine phosphatase dephosphorylates PGP to form phosphatidylglycerol (PG). Last, cardiolipin synthase catalyzes the synthesis of cardiolipin by transferring a phosphatidyl group from a second CDP-diacylglycerol to PG. It requires a divalent metal cation cofactor.